Glycolysis / Gluconeogenesis - Brucella ceti TE10759-12
KEGG pathway bcet00010
Organism: Brucella ceti TE10759-12 (Prokaryotes > Bacteria > Alphaproteobacteria > Brucella)
Projected from a reference pathway through KEGG orthologs, so not all of it need apply to this organism.
Only part of this genome's gene assignments is listed here.
Class: Metabolism > Carbohydrate metabolism

[Gluconeogenesis, oxaloacetate => fructose-6P (module M00003, complete in this genome)]
1. Oxaloacetate => Phosphoenolpyruvate. ATP + Oxaloacetate <=> ADP + Phosphoenolpyruvate + CO2 (R00341, EC 4.1.1.49). Catalysed by phosphoenolpyruvate carboxykinase (ATP): pckA (V910_102052).
2. Phosphoenolpyruvate <=> 2-Phospho-D-glycerate. 2-Phospho-D-glycerate <=> Phosphoenolpyruvate + H2O (R00658, EC 4.2.1.11). Catalysed by enolase 1/2/3: V910_100855.
3. 2-Phospho-D-glycerate <=> 3-Phospho-D-glycerate (R01518, EC 5.4.2.11). Catalysed by 2,3-bisphosphoglycerate-dependent phosphoglycerate mutase: V910_200242.
4. 3-Phospho-D-glycerate <=> 3-Phospho-D-glyceroyl phosphate. ATP + 3-Phospho-D-glycerate <=> ADP + 3-Phospho-D-glyceroyl phosphate (R01512, EC 2.7.2.3). Catalysed by phosphoglycerate kinase: pgk (V910_100300).
5. 3-Phospho-D-glyceroyl phosphate <=> D-Glyceraldehyde 3-phosphate. D-Glyceraldehyde 3-phosphate + Orthophosphate + NAD+ <=> 3-Phospho-D-glyceroyl phosphate + NADH + H+ (R01061, EC 1.2.1.12). Catalysed by glyceraldehyde 3-phosphate dehydrogenase (phosphorylating): V910_100301.
6. D-Glyceraldehyde 3-phosphate <=> Glycerone phosphate (R01015, EC 5.3.1.1). Catalysed by triosephosphate isomerase (TIM): V910_100850.
7. Glycerone phosphate + D-Glyceraldehyde 3-phosphate <=> D-Fructose 1,6-bisphosphate. D-Fructose 1,6-bisphosphate <=> Glycerone phosphate + D-Glyceraldehyde 3-phosphate (R01068, EC 4.1.2.13). Catalysed by fructose-bisphosphate aldolase, class II: V910_200421.
8. D-Fructose 1,6-bisphosphate => D-Fructose 6-phosphate. D-Fructose 1,6-bisphosphate + H2O <=> D-Fructose 6-phosphate + Orthophosphate (R00762, EC 3.1.3.11). Catalysed by fructose-1,6-bisphosphatase I: V910_200420; fructose-1,6-bisphosphatase II / sedoheptulose-1,7-bisphosphatase: glpX (V910_100722).

[Pyruvate oxidation, pyruvate => acetyl-CoA (module M00307, complete in this genome)]
1. Pyruvate + Thiamin diphosphate => 2-(alpha-Hydroxyethyl)thiamine diphosphate. Pyruvate + Thiamin diphosphate <=> 2-(alpha-Hydroxyethyl)thiamine diphosphate + CO2 (R00014, EC 1.2.4.1). Catalysed by pyruvate dehydrogenase E1 component subunit alpha: V910_100858; pyruvate dehydrogenase E1 component subunit beta: V910_100859.
2. 2-(alpha-Hydroxyethyl)thiamine diphosphate + Enzyme N6-(lipoyl)lysine <=> [Dihydrolipoyllysine-residue acetyltransferase] S-acetyldihydrolipoyllysine + Thiamin diphosphate (R03270, EC 1.2.4.1). Catalysed by pyruvate dehydrogenase E1 component subunit alpha: V910_100858; pyruvate dehydrogenase E1 component subunit beta: V910_100859.
3. [Dihydrolipoyllysine-residue acetyltransferase] S-acetyldihydrolipoyllysine <=> Acetyl-CoA + Enzyme N6-(dihydrolipoyl)lysine. Acetyl-CoA + Enzyme N6-(dihydrolipoyl)lysine <=> CoA + [Dihydrolipoyllysine-residue acetyltransferase] S-acetyldihydrolipoyllysine (R02569, EC 2.3.1.12). Catalysed by pyruvate dehydrogenase E2 component (dihydrolipoyllysine-residue acetyltransferase): V910_100860, V910_200058.
- Alternative to steps 1-3: Pyruvate => Acetyl-CoA. Pyruvate + CoA + NAD+ <=> Acetyl-CoA + CO2 + NADH + H+ (R00209, EC 1.2.1.104). Catalysed by pyruvate dehydrogenase E1 component subunit alpha: V910_100858; pyruvate dehydrogenase E1 component subunit beta: V910_100859; dihydrolipoyl dehydrogenase: V910_100136, lpdA-2 (V910_100861), lpdA (V910_200725); pyruvate dehydrogenase E2 component (dihydrolipoyllysine-residue acetyltransferase): V910_100860, V910_200058.
4. Enzyme N6-(dihydrolipoyl)lysine <=> Enzyme N6-(lipoyl)lysine. Enzyme N6-(dihydrolipoyl)lysine + NAD+ <=> Enzyme N6-(lipoyl)lysine + NADH + H+ (R07618, EC 1.8.1.4). Catalysed by dihydrolipoyl dehydrogenase: V910_100136, lpdA-2, lpdA.

[Glycolysis (Embden-Meyerhof pathway), glucose => pyruvate (module M00001, partly present)]
1. alpha-D-Glucose => alpha-D-Glucose 6-phosphate. ATP + alpha-D-Glucose <=> ADP + alpha-D-Glucose 6-phosphate (R01786, EC 2.7.1.2). Catalysed by glucokinase: glk (V910_200245).
2. alpha-D-Glucose 6-phosphate <=> D-Fructose 6-phosphate (R13199, EC 5.3.1.9). Catalysed by glucose-6-phosphate isomerase: V910_101659.
3. D-Fructose 6-phosphate => D-Fructose 1,6-bisphosphate. Reaction R00756 or R05805.
4. D-Fructose 1,6-bisphosphate <=> Glycerone phosphate + D-Glyceraldehyde 3-phosphate. Reaction R01068 (V910_200421), as in step 7 of module M00003.
5. Glycerone phosphate <=> D-Glyceraldehyde 3-phosphate. Reaction R01015 (V910_100850), as in step 6 of module M00003.
6. D-Glyceraldehyde 3-phosphate <=> 3-Phospho-D-glyceroyl phosphate. Reaction R01061 (V910_100301), as in step 5 of module M00003.
7. 3-Phospho-D-glyceroyl phosphate <=> 3-Phospho-D-glycerate. Reaction R01512 (pgk), as in step 4 of module M00003.
8. 3-Phospho-D-glycerate <=> 2-Phospho-D-glycerate. Reaction R01518 (V910_200242), as in step 3 of module M00003.
9. 2-Phospho-D-glycerate <=> Phosphoenolpyruvate. Reaction R00658 (V910_100855), as in step 2 of module M00003.
10. Phosphoenolpyruvate => Pyruvate. Reaction R00200.

[Further reactions]
- alpha-D-Glucose <=> beta-D-Glucose (R01602, EC 5.1.3.3). Catalysed by aldose 1-epimerase: V910_101122.
- beta-D-Glucose => beta-D-Glucose 6-phosphate. ATP + beta-D-Glucose <=> ADP + beta-D-Glucose 6-phosphate (R01600, EC 2.7.1.2). Catalysed by glucokinase: glk.
- alpha-D-Glucose 6-phosphate <=> beta-D-Glucose 6-phosphate (R02739, EC 5.3.1.9). Catalysed by glucose-6-phosphate isomerase: V910_101659.
- alpha-D-Glucose 6-phosphate <=> beta-D-Fructose 6-phosphate (R02740, EC 5.3.1.9). Catalysed by glucose-6-phosphate isomerase: V910_101659.
- Pyruvate <=> Phosphoenolpyruvate. ATP + Pyruvate + Orthophosphate <=> AMP + Phosphoenolpyruvate + Diphosphate (R00206, EC 2.7.9.1). Catalysed by pyruvate, orthophosphate dikinase: V910_101461.
- Acetate => Acetyl-CoA. ATP + Acetate + CoA <=> AMP + Diphosphate + Acetyl-CoA (R00235, EC 6.2.1.1). Catalysed by acetyl-CoA synthetase: V910_100231, V910_200789.
- Acetaldehyde <=> Acetate. Acetaldehyde + NAD+ + H2O <=> Acetate + NADH + H+ (R00710, EC 1.2.1.3). Catalysed by aldehyde dehydrogenase (NAD+): V910_200275, V910_200594.
- Acetaldehyde <=> Acetate. Acetaldehyde + NADP+ + H2O <=> Acetate + NADPH + H+ (R00711, EC 1.2.1.-). Catalysed by aldehyde dehydrogenase: thcA (V910_101773).
- Ethanol <=> Acetaldehyde. Ethanol + NAD+ <=> Acetaldehyde + NADH + H+ (R00754, EC 1.1.1.1). Catalysed by alcohol dehydrogenase: V910_101127, V910_200536; S-(hydroxymethyl)glutathione dehydrogenase / alcohol dehydrogenase: V910_101843; alcohol dehydrogenase, propanol-preferring: V910_100929, V910_101772.
- D-Glucose 1-phosphate <=> alpha-D-Glucose 6-phosphate (R00959, EC 5.4.2.2). Catalysed by phosphoglucomutase: V910_101909.

[Modules complete in this genome]
- Gluconeogenesis, oxaloacetate => fructose-6P (M00003)
- Pyruvate oxidation, pyruvate => acetyl-CoA (M00307)
